KBase model GCF_000344785.1: Thiamine metabolism
Organism: Corynebacterium callunae DSM 20147
7 reactions and 6 genes.
The model file names no subsystems; reactions are grouped by the subsystem or pathway that their identifiers have in BiGG, VMH, KEGG or MetaCyc, so a group may be only a fragment of its pathway.

reaction | equation | compartment | EC | gene rule | PMID
rxn02484_c0: ATP:4-amino-5-hydroxymethyl-2-methylpyrimidine 5-phosphotransferase | ATP + Toxopyrimidine ⇌ ADP + H+ + 4-Amino-5-phosphomethyl-2-methylpyrimidine | cytosol | 2.7.1.49 | H924_RS06780 | -
rxn03108_c0: ATP:4-amino-2-methyl-5-phosphomethylpyrimidine phosphotransferase | ATP + H+ + 4-Amino-5-phosphomethyl-2-methylpyrimidine ⇌ ADP + 4-Amino-2-methyl-5-diphosphomethylpyrimidine | cytosol | 2.7.4.7 | H924_RS06780 | -
rxn02305_c0: 2-methyl-4-amino-5-hydroxymethylpyrimidine-diphosphate:4-methyl-5-(2-phosphoethyl)-thiazole 2-methyl-4-aminopyridine-5-methenyltransferase | 4-Methyl-5--2-phosphoethyl-thiazole + 4-Amino-2-methyl-5-diphosphomethylpyrimidine ⇌ PPi + Thiamine phosphate | cytosol | 2.5.1.3 | H924_RS08725 | -
rxn00438_c0: ATP:thiamin-phosphate phosphotransferase | ATP + H+ + Thiamine phosphate ⇌ ADP + TPP | cytosol | 2.7.4.16 | H924_RS06175 | -
rxn07295_c0: glycine oxidase | Glycine → 3 H+ + Iminoglycine | cytosol | 1.4.3.19 | H924_RS08730 | -
rxn03909_c0: 1-Deoxy-D-xylulose-5-phosphate pyruvate-lyase (carboxylating) | Pyruvate + H+ + Glyceraldehyde3-phosphate → CO2 + 1-deoxy-D-xylulose5-phosphate | cytosol | 2.2.1.7 | H924_RS08065 | -
rxn03075_c0: ATP:4-methyl-5-(2-hydroxyethyl)-thiazole 2-phosphotransferase | ATP + 4-Methyl-5--2-hydroxyethyl-thiazole ⇌ ADP + H+ + 4-Methyl-5--2-phosphoethyl-thiazole | cytosol | 2.7.1.50 | H924_RS06785 | -